# Cardiolipin Biosynthesis CL(20:4(5Z,8Z,11Z,14Z)/20:5(5Z,8Z,11Z,14Z,17Z)/20:5(5Z,8Z,11Z,14Z,17Z)/20:5(5Z,8Z,11Z,14Z,17Z)) (SMP0086724, PW087743)

Organism: Caenorhabditis elegans
Category: Metabolite Pathway / Metabolic

## Reactions and transport
1. NADH + Dihydroxyacetone phosphate + Hydrogen Ion => NAD + Glycerol 3-phosphate; catalyst: Glycerol-3-phosphate dehydrogenase [NAD(+)], cytoplasmic (gpdh-2)
2. Arachidonyl-CoA + Glycerol 3-phosphate => Coenzyme A + LPA(20:4(5Z,8Z,11Z,14Z)/0:0); catalyst: Probable glycerol-3-phosphate acyltransferase, mitochondrial (acl-6)
3. Eicosapentaenoyl-CoA + LPA(20:4(5Z,8Z,11Z,14Z)/0:0) => Coenzyme A + PA(20:4(5Z,8Z,11Z,14Z)/20:5(5Z,8Z,11Z,14Z,17Z)); catalyst: Putative 1-acyl-sn-glycerol-3-phosphate acyltransferase acl-1 (acl-1)
4. Transport: PA(20:4(5Z,8Z,11Z,14Z)/20:5(5Z,8Z,11Z,14Z,17Z)) [Mitochondrial Outer Membrane] => PA(20:4(5Z,8Z,11Z,14Z)/20:5(5Z,8Z,11Z,14Z,17Z)) [Mitochondrial Inner Membrane]
5. Cytidine triphosphate + PA(20:4(5Z,8Z,11Z,14Z)/20:5(5Z,8Z,11Z,14Z,17Z)) => Pyrophosphate + CDP-DG(20:4(5Z,8Z,11Z,14Z)/20:5(5Z,8Z,11Z,14Z,17Z)); catalyst: Phosphatidate cytidylyltransferase (cdgs-1); EC 2.7.7.41
6. Glycerol 3-phosphate + CDP-DG(20:4(5Z,8Z,11Z,14Z)/20:5(5Z,8Z,11Z,14Z,17Z)) => Cytidine monophosphate + PGP(20:4(5Z,8Z,11Z,14Z)/20:5(5Z,8Z,11Z,14Z,17Z)); catalyst: CDP-diacylglycerol--glycerol-3-phosphate 3-phosphatidyltransferase (pgs-1); EC 2.7.8.5
7. PGP(20:4(5Z,8Z,11Z,14Z)/20:5(5Z,8Z,11Z,14Z,17Z)) + Water => PG(20:4(5Z,8Z,11Z,14Z)/20:5(5Z,8Z,11Z,14Z,17Z)) + Phosphate; catalyst: Uncharacterized protein (F13D11.3)
8. PG(20:4(5Z,8Z,11Z,14Z)/20:5(5Z,8Z,11Z,14Z,17Z)) + CDP-DG(20:5(5Z,8Z,11Z,14Z,17Z)/20:5(5Z,8Z,11Z,14Z,17Z)) => Cytidine monophosphate + CL(20:4(5Z,8Z,11Z,14Z)/20:5(5Z,8Z,11Z,14Z,17Z)/20:5(5Z,8Z,11Z,14Z,17Z)/20:5(5Z,8Z,11Z,14Z,17Z)); catalyst: Probable cardiolipin synthase (CMP-forming) (crls-1)

## Linked pathways
Glycolysis via Dihydroxyacetone phosphate

## Proteins
Probable glycerol-3-phosphate dehydrogenase 2 (gpdh-2, P34517); Probable cardiolipin synthase (CMP-forming) (crls-1, O01916); Uncharacterized protein (F13D11.3, Q19388); CDP-diacylglycerol--glycerol-3-phosphate 3-phosphatidyltransferase (pgs-1, Q9BL79); Phosphatidate cytidylyltransferase (cdgs-1, P53439); Putative 1-acyl-sn-glycerol-3-phosphate acyltransferase acl-1 (acl-1, Q93841); Probable glycerol-3-phosphate acyltransferase, mitochondrial (acl-6, Q22949)

## Metabolites
Arachidonyl-CoA; CDP-DG(20:4(5Z,8Z,11Z,14Z)/20:5(5Z,8Z,11Z,14Z,17Z)); CDP-DG(20:5(5Z,8Z,11Z,14Z,17Z)/20:5(5Z,8Z,11Z,14Z,17Z)); CL(20:4(5Z,8Z,11Z,14Z)/20:5(5Z,8Z,11Z,14Z,17Z)/20:5(5Z,8Z,11Z,14Z,17Z)/20:5(5Z,8Z,11Z,14Z,17Z)); Coenzyme A; Cytidine monophosphate; Cytidine triphosphate; Dihydroxyacetone phosphate; Eicosapentaenoyl-CoA; Glycerol 3-phosphate; Hydrogen Ion; LPA(20:4(5Z,8Z,11Z,14Z)/0:0); NAD; NADH; PA(20:4(5Z,8Z,11Z,14Z)/20:5(5Z,8Z,11Z,14Z,17Z)); PG(20:4(5Z,8Z,11Z,14Z)/20:5(5Z,8Z,11Z,14Z,17Z)); PGP(20:4(5Z,8Z,11Z,14Z)/20:5(5Z,8Z,11Z,14Z,17Z)); Phosphate; Pyrophosphate; Water

## Description
Cardiolipin (CL) is an important component of the inner mitochondrial membrane where it constitutes about 20% of the total lipid composition. It is essential for the optimal function of numerous enzymes that are involved in mitochondrial energy metabolism (Wikipedia). Cardiolipin biosynthesis occurs mainly in the mitochondria, but there also exists an alternative synthesis route for CDP-diacylglycerol that takes place in the endoplasmic reticulum. This second route may supplement this pathway. All membrane-localized enzymes are coloured dark green in the image. First, dihydroxyacetone phosphate (or glycerone phosphate) from glycolysis is used by the cytosolic enzyme glycerol-3-phosphate dehydrogenase [NAD(+)] to synthesize sn-glycerol 3-phosphate. Second, the mitochondrial outer membrane enzyme glycerol-3-phosphate acyltransferase esterifies an acyl-group to the sn-1 position of sn-glycerol 3-phosphate to form 1-acyl-sn-glycerol 3-phosphate (lysophosphatidic acid or LPA). Third, the enzyme 1-acyl-sn-glycerol-3-phosphate acyltransferase converts LPA into phosphatidic acid (PA or 1,2-diacyl-sn-glycerol 3-phosphate) by esterifying an acyl-group to the sn-2 position of the glycerol backbone. PA is then transferred to the inner mitochondrial membrane to continue cardiolipin synthesis. Fourth, magnesium-dependent phosphatidate cytidylyltransferase catalyzes the conversion of PA into CDP-diacylglycerol. Fifth, CDP-diacylglycerol--glycerol-3-phosphate 3-phosphatidyltransferase synthesizes phosphatidylglycerophosphate (PGP). Sixth, phosphatidylglycerophosphatase and protein-tyrosine phosphatase dephosphorylates PGP to form phosphatidylglycerol (PG). Last, cardiolipin synthase catalyzes the synthesis of cardiolipin by transferring a phosphatidyl group from a second CDP-diacylglycerol to PG.

## References
PMID 22409430, PMID 28978773, PMID 26121959, PMID 7906398, PMID 9851916, PMID 24449268